GCF_000154205.1_ASM15420v1_genomic (zimmmermann-kogadeeva-group/GEMsembler): adenosine deoxyribonucleotides de novo biosynthesis
Organism: an organism or community that the file does not name
17 reactions and 1 gene.

reaction | equation | compartment | EC | gene rule | PMID
rxn00107_c0: ATP:2'-deoxy-5-hydroxymethylcytidine-5'-diphosphate phosphotransferase | ATP + 2'-Deoxy-5-hydroxymethylcytidine-5'-diphosphate ⇌ ADP + 2'-Deoxy-5-hydroxymethylcytidine-5'-triphosphate | cytosol | 2.7.4.6 | - | -
rxn00117_c0: ATP:UDP phosphotransferase | ATP + UDP ⇌ ADP + UTP | cytosol | 2.7.4.6 | - | -
rxn00237_c0: ATP:GDP phosphotransferase | ATP + GDP ⇌ ADP + GTP | cytosol | 2.7.4.6 | - | -
rxn00238_c0: ATP:nucleoside-diphosphate phosphotransferase | ATP + NDP ⇌ ADP + NTP | cytosol | 2.7.4.6 | - | -
rxn00409_c0: ATP:CDP phosphotransferase | ATP + CDP ⇌ ADP + CTP | cytosol | 2.7.4.6 | - | -
rxn00515_c0: ATP:IDP phosphotransferase | ATP + IDP ⇌ ADP + ITP | cytosol | 2.7.4.6 | - | -
rxn01512_c0: ATP:dTDP phosphotransferase | ATP + dTDP ⇌ ADP + TTP | cytosol | 2.7.4.6 | - | -
rxn02517_c0: ATP:dIDP phosphotransferase | ATP + dIDP ⇌ ADP + dITP | cytosol | 2.7.4.6 | - | -
rxn00839_c0: ATP:dADP phosphotransferase | ATP + dADP ⇌ ADP + dATP | cytosol | 2.7.4.6 | - | -
rxn01353_c0: ATP:dGDP phosphotransferase | ATP + dGDP ⇌ ADP + dGTP | cytosol | 2.7.4.6 | - | -
rxn01673_c0: ATP:dCDP phosphotransferase | ATP + dCDP ⇌ ADP + dCTP | cytosol | 2.7.4.6 | - | -
rxn01678_c0: ATP:dUDP phosphotransferase | ATP + dUDP ⇌ ADP + dUTP | cytosol | 2.7.4.6 | - | -
rxn05231_c0: 2'-Deoxyadenosine 5'-diphosphate:oxidized-thioredoxin 2'-oxidoreductase | ADP + trdrd → H2O + dADP + trdox | cytosol | 1.17.4.1 | NZ_DS362242.1_189446_191329 | -
rxn06641_c0: 2'-Deoxyribonucleoside diphosphate:oxidized-thioredoxin 2'-oxidoreductase | H2O + trdox + 2'-Deoxyribonucleoside diphosphate ⇌ trdrd + Ribonucleoside diphosphate | cytosol | 1.17.4.1 | NZ_DS362242.1_189446_191329 | -
rxn05233_c0: 2'-Deoxyguanosine 5'-diphosphate:oxidized-thioredoxin 2'-oxidoreductase | GDP + trdrd → H2O + dGDP + trdox | cytosol | 1.17.4.1 | NZ_DS362242.1_189446_191329 | -
rxn06075_c0: 2'-Deoxyuridine 5'-diphosphate:oxidized-thioredoxin 2'-oxidoreductase | UDP + trdrd → H2O + dUDP + trdox | cytosol | 1.17.4.1 | NZ_DS362242.1_189446_191329 | -
rxn06076_c0: 2'-Deoxycytidine diphosphate:oxidized-thioredoxin 2'-oxidoreductase | CDP + trdrd → H2O + dCDP + trdox | cytosol | 1.17.4.1 | NZ_DS362242.1_189446_191329 | -